Metabolic pathways - Hydrogenophilus thermoluteolus (part 6 of 7)
KEGG pathway htl01100
Organism: Hydrogenophilus thermoluteolus (Prokaryotes > Bacteria > other Pseudomonadota > Hydrogenophilus)
Projected from a reference pathway through KEGG orthologs, so not all of it need apply to this organism.

## Further reactions
* D-glycero-alpha-D-manno-Heptose 1,7-bisphosphate <=> D-glycero-alpha-D-manno-Heptose 1-phosphate. D-glycero-alpha-D-manno-Heptose 1,7-bisphosphate + H2O <=> D-glycero-alpha-D-manno-Heptose 1-phosphate + Orthophosphate (R09771, EC 3.1.3.83). Catalysed by D-glycero-D-manno-heptose 1,7-bisphosphate phosphatase: HPTL_0679.
* Succinate semialdehyde <=> Succinate. Succinate semialdehyde + NAD+ + H2O <=> Succinate + NADH + H+ (R00713, EC 1.2.1.16). Catalysed by succinate-semialdehyde dehydrogenase / glutarate-semialdehyde dehydrogenase: HPTL_0898.
* Succinate semialdehyde <=> Succinate. Succinate semialdehyde + NADP+ + H2O <=> Succinate + NADPH + H+ (R00714, EC 1.2.1.16, 1.2.1.79). Catalysed by succinate-semialdehyde dehydrogenase / glutarate-semialdehyde dehydrogenase: HPTL_0898.
* Prephenate <=> L-Arogenate. Oxaloacetate + L-Arogenate <=> L-Aspartate + Prephenate (R01731, EC 2.6.1.57). Catalysed by aromatic-amino-acid transaminase: HPTL_0337.
* alpha-D-Glucose 6-phosphate <=> D-Glucose 1-phosphate. D-Glucose 1-phosphate <=> alpha-D-Glucose 6-phosphate (R00959, EC 5.4.2.2). Catalysed by phosphomannomutase / phosphoglucomutase: HPTL_1455.
* Siroheme <=> 12,18-Didecarboxysiroheme. Siroheme <=> 12,18-Didecarboxysiroheme + 2 CO2 (R12000, EC 4.1.1.111). Catalysed by siroheme decarboxylase: HPTL_0923, HPTL_0924.
* L-Arogenate <=> L-Phenylalanine. L-Arogenate <=> L-Phenylalanine + H2O + CO2 (R00691, EC 4.2.1.51). Catalysed by chorismate mutase / prephenate dehydratase: HPTL_1836.
* Benzene <=> Phenol. Benzene + Oxygen + NADH + H+ <=> Phenol + NAD+ + H2O (R10042, EC 1.14.13.244). Catalysed by phenol/toluene 2-monooxygenase (NADH) P0/A0: HPTL_0057.
* Phenol <=> Catechol. Phenol + Oxygen + NADH + H+ <=> Catechol + NAD+ + H2O (R10043, EC 1.14.13.244). Catalysed by phenol/toluene 2-monooxygenase (NADH) P0/A0: HPTL_0057.
* Hexadecanoic acid <=> Palmitoyl-CoA. ATP + Hexadecanoic acid + CoA <=> AMP + Palmitoyl-CoA + Diphosphate (R01280, EC 6.2.1.3). Catalysed by long-chain-fatty-acid---CoA ligase: HPTL_0229, HPTL_0704.
* Ubiquinone + NADH + H+ => Ubiquinol + NAD+. Ubiquinone + NADH + H+ + 4 H+ <=> Ubiquinol + NAD+ + 4 H+ (R11945, EC 7.1.1.2). Catalysed by NADH-quinone oxidoreductase subunit A: nuoA (HPTL_1181); NADH-quinone oxidoreductase subunit B: nuoB (HPTL_1180); NADH-quinone oxidoreductase subunit C: nuoC (HPTL_1179); NADH-quinone oxidoreductase subunit D: nuoD (HPTL_1178); NADH-quinone oxidoreductase subunit E: nuoE (HPTL_1177); NADH-quinone oxidoreductase subunit F: nuoF (HPTL_1176); NADH-quinone oxidoreductase subunit G: nuoG (HPTL_1175); NADH-quinone oxidoreductase subunit H: nuoH (HPTL_1174); NADH-quinone oxidoreductase subunit I: nuoI (HPTL_1173); NADH-quinone oxidoreductase subunit J: nuoJ (HPTL_1172); NADH-quinone oxidoreductase subunit K: nuoK (HPTL_1171); NADH-quinone oxidoreductase subunit L: nuoL (HPTL_1170); NADH-quinone oxidoreductase subunit M: nuoM (HPTL_1169); NADH-quinone oxidoreductase subunit N: nuoN (HPTL_1168).
* D-Ribose 5-phosphate <=> 5-Phospho-alpha-D-ribose 1-diphosphate. ATP + D-Ribose 5-phosphate <=> AMP + 5-Phospho-alpha-D-ribose 1-diphosphate (R01049, EC 2.7.6.1). Catalysed by ribose-phosphate pyrophosphokinase: HPTL_1761.
* Thiosulfate <=> Sulfate. Thiosulfate + 5 H2O + 8 Ferricytochrome c <=> 2 Sulfate + 8 Ferrocytochrome c + 10 H+ (R10151). Catalysed by L-cysteine S-thiosulfotransferase: soxA (HPTL_0813); L-cysteine S-thiosulfotransferase: soxX (HPTL_0814); S-sulfosulfanyl-L-cysteine sulfohydrolase: soxB (HPTL_0815); sulfane dehydrogenase subunit SoxC: soxC (HPTL_0809); sulfur-oxidizing protein SoxY: soxY (HPTL_0811); sulfur-oxidizing protein SoxZ: soxZ (HPTL_0812); S-disulfanyl-L-cysteine oxidoreductase SoxD: soxD (HPTL_0810).
* Hydrogen sulfide <=> Sulfur. Hydrogen sulfide + 2 Ferricytochrome c <=> Sulfur + 2 Ferrocytochrome c + 2 H+ (R09499, EC 1.8.2.3). Catalysed by sulfide dehydrogenase [flavocytochrome c] flavoprotein chain: soxF (HPTL_0808); cytochrome subunit of sulfide dehydrogenase: soxE (HPTL_0807).
* 2-Oxoadipate <=> Glutaryl-CoA. 2-Oxoadipate + CoA + NAD+ <=> Glutaryl-CoA + CO2 + NADH + H+ (R01933, EC 1.2.1.-). Catalysed by dihydrolipoyl dehydrogenase: HPTL_0586, HPTL_1129, HPTL_1370; 2-oxoglutarate dehydrogenase E2 component (dihydrolipoamide succinyltransferase): sucB.
* Malonyl-[acyl-carrier protein] + Hexadecanoyl-[acp] <=> 3-Oxostearoyl-[acp]. Hexadecanoyl-[acp] + Malonyl-[acyl-carrier protein] <=> 3-Oxostearoyl-[acp] + Acyl-carrier protein + CO2 (R07762, EC 2.3.1.179). Catalysed by 3-oxoacyl-[acyl-carrier-protein] synthase II: HPTL_0350.
* 3-Oxostearoyl-[acp] <=> (3R)-3-Hydroxyoctadecanoyl-[acyl-carrier protein]. 3-Oxostearoyl-[acp] + NADPH + H+ <=> (3R)-3-Hydroxyoctadecanoyl-[acyl-carrier protein] + NADP+ (R07763, EC 1.1.1.100). Catalysed by 3-oxoacyl-[acyl-carrier protein] reductase: HPTL_0348.
* (3R)-3-Hydroxyoctadecanoyl-[acyl-carrier protein] <=> (2E)-Octadecenoyl-[acp]. (3R)-3-Hydroxyoctadecanoyl-[acyl-carrier protein] <=> (2E)-Octadecenoyl-[acp] + H2O (R07764, EC 2.3.1.-, 4.2.1.-). Catalysed by 3-hydroxyacyl-[acyl-carrier-protein] dehydratase: HPTL_0868.
* (2E)-Octadecenoyl-[acp] <=> Octadecanoyl-[acyl-carrier protein]. (2E)-Octadecenoyl-[acp] + NADH + H+ <=> Octadecanoyl-[acyl-carrier protein] + NAD+ (R07765, EC 1.3.1.9). Catalysed by enoyl-[acyl-carrier protein] reductase I: fabI.
* CoA <=> Acyl-carrier protein. CoA + Apo-[acyl-carrier protein] <=> Adenosine 3',5'-bisphosphate + Acyl-carrier protein (R01625, EC 2.7.8.7). Catalysed by holo-[acyl-carrier protein] synthase: HPTL_0365.
* Acetoacetyl-CoA <=> Acetoacetate. ATP + Acetoacetate + CoA <=> AMP + Diphosphate + Acetoacetyl-CoA (R01357, EC 6.2.1.16). Catalysed by acetoacetyl-CoA synthetase: HPTL_1582.
* Acetoacetyl-CoA <=> (S)-3-Hydroxybutanoyl-CoA. (S)-3-Hydroxybutanoyl-CoA + NADP+ <=> Acetoacetyl-CoA + NADPH + H+ (R01976, EC 1.1.1.157). Catalysed by 3-hydroxybutyryl-CoA dehydrogenase: HPTL_0471.
* (R)-3-Hydroxybutanoyl-CoA <=> Poly-beta-hydroxybutyrate. n (R)-3-Hydroxybutanoyl-CoA <=> Poly-beta-hydroxybutyrate + n CoA (R04254, EC 2.3.1.304). Catalysed by poly[(R)-3-hydroxyalkanoate] polymerase subunit PhaC: HPTL_0263, HPTL_0635, phaC (HPTL_1376).
* Propanoyl-CoA <=> Propanoyl phosphate. Propanoyl-CoA + Orthophosphate <=> Propanoyl phosphate + CoA (R00921, EC 2.3.1.8). Catalysed by phosphate acetyltransferase: HPTL_1650.
* Propanoyl-CoA <=> 2-Methylacetoacetyl-CoA. Propanoyl-CoA + Acetyl-CoA <=> CoA + 2-Methylacetoacetyl-CoA (R00927, EC 2.3.1.16). Catalysed by acetyl-CoA acyltransferase: HPTL_0999.
* L-Glutamate <=> L-Glutamine. L-Glutamine + H2O <=> L-Glutamate + Ammonia (R00256, EC 6.3.5.5). Catalysed by carbamoyl-phosphate synthase large subunit: carB; carbamoyl-phosphate synthase small subunit: carA.
* L-Glutamate <=> D-Glutamate (R00260, EC 5.1.1.3). Catalysed by glutamate racemase: HPTL_0330.
* 2-Oxoglutarate <=> L-Glutamate. 2 L-Glutamate + NADP+ <=> L-Glutamine + 2-Oxoglutarate + NADPH + H+ (R00114, EC 1.4.1.13). Catalysed by glutamate synthase (NADPH) large chain: HPTL_1827; glutamate synthase (NADPH) small chain: HPTL_1826.
* 2-Oxoglutarate <=> L-Glutamate. L-Glutamate + NAD+ + H2O <=> 2-Oxoglutarate + Ammonia + NADH + H+ (R00243, EC 1.4.1.2). Catalysed by glutamate dehydrogenase: HPTL_0075.
* Glyoxylate <=> Glycolate. Glycolate + NADP+ <=> Glyoxylate + NADPH + H+ (R00465, EC 1.1.1.79). Catalysed by glyoxylate/hydroxypyruvate/2-ketogluconate reductase: HPTL_0848.
* Glyoxylate <=> Glycolate. Glycolate + Acceptor <=> Glyoxylate + Reduced acceptor (R00476, EC 1.1.99.14). Catalysed by glycolate dehydrogenase FAD-linked subunit: HPTL_0199; glycolate dehydrogenase FAD-binding subunit: HPTL_0200; glycolate dehydrogenase iron-sulfur subunit: HPTL_0201.
* Ammonia <=> Hydroxylamine. Ammonia + NAD+ + H2O <=> Hydroxylamine + NADH + H+ (R00143, EC 1.7.99.1). Catalysed by nitrite reductase (NO-forming) / hydroxylamine reductase: nirS.
* Acetate <=> Acetyl-CoA. ATP + Acetate + CoA <=> ADP + Acetyl-CoA + Orthophosphate (R00229, EC 6.2.1.13). Catalysed by acetate---CoA ligase (ADP-forming): HPTL_1428.
* Acetate <=> Acetyl adenylate. ATP + Acetate <=> Diphosphate + Acetyl adenylate (R00316, EC 6.2.1.1). Catalysed by acetyl-CoA synthetase: HPTL_1003, acs.
* Acetyl adenylate <=> Acetyl-CoA. Acetyl adenylate + CoA <=> AMP + Acetyl-CoA (R00236, EC 6.2.1.1). Catalysed by acetyl-CoA synthetase: HPTL_1003, acs.
* Pyruvate <=> (R)-Lactate. (R)-Lactate + 2 Ferricytochrome c <=> Pyruvate + 2 Ferrocytochrome c + 2 H+ (R00197, EC 1.1.2.4). Catalysed by D-lactate dehydrogenase (cytochrome): HPTL_1660.
* Pyruvate <=> Acetyl-CoA. Pyruvate + CoA + NAD+ <=> Acetyl-CoA + CO2 + NADH + H+ (R00209, EC 1.2.1.104). Catalysed by pyruvate dehydrogenase E1 component: pdhA (HPTL_1127); dihydrolipoyl dehydrogenase: HPTL_0586, HPTL_1129, HPTL_1370; pyruvate dehydrogenase E2 component (dihydrolipoyllysine-residue acetyltransferase): pdhB (HPTL_1128).
* D-Alanine <=> D-Alanyl-D-alanine. ATP + 2 D-Alanine <=> ADP + Orthophosphate + D-Alanyl-D-alanine (R01150, EC 6.3.2.4). Catalysed by D-alanine-D-alanine ligase: ddl (HPTL_0773).
* Pyruvate <=> Mercaptopyruvate. Mercaptopyruvate + Thioredoxin <=> Hydrogen sulfide + Pyruvate + Thioredoxin disulfide (R03105, EC 2.8.1.2). Catalysed by thiosulfate/3-mercaptopyruvate sulfurtransferase: HPTL_2023, HPTL_2030.
* L-Cysteine + [Enzyme]-cysteine <=> [Enzyme]-S-sulfanylcysteine. [Enzyme]-cysteine + L-Cysteine <=> [Enzyme]-S-sulfanylcysteine + L-Alanine (R07460, EC 2.8.1.7). Catalysed by cysteine desulfurase: HPTL_1053.
* Phosphoenolpyruvate <=> Pyruvate. Nucleoside triphosphate + Pyruvate <=> NDP + Phosphoenolpyruvate (R02320, EC 2.7.1.40). Catalysed by pyruvate kinase: pykA.
* Oxaloacetate <=> L-Aspartate. L-Aspartate + H2O + Oxygen <=> Oxaloacetate + Ammonia + Hydrogen peroxide (R00357, EC 1.4.3.16). Catalysed by L-aspartate oxidase: HPTL_0352.
* 2-Oxoglutarate <=> Succinyl-CoA. 2-Oxoglutarate + CoA + NAD+ <=> Succinyl-CoA + CO2 + NADH + H+ (R08549, EC 1.2.1.105). Catalysed by 2-oxoglutarate dehydrogenase E1 component: sucA; dihydrolipoyl dehydrogenase: HPTL_0586, HPTL_1129, HPTL_1370; 2-oxoglutarate dehydrogenase E2 component (dihydrolipoamide succinyltransferase): sucB.
* 5'-Methylthioadenosine <=> 5'-S-Methyl-5'-thioinosine. 5'-Methylthioadenosine + H2O <=> 5'-S-Methyl-5'-thioinosine + Ammonia (R09660, EC 3.5.4.31). Catalysed by 5-methylthioadenosine/S-adenosylhomocysteine deaminase: HPTL_1839.
* 5'-S-Methyl-5'-thioinosine <=> S-Methyl-5-thio-D-ribose 1-phosphate. 5'-S-Methyl-5'-thioinosine + Orthophosphate <=> Hypoxanthine + S-Methyl-5-thio-D-ribose 1-phosphate (R09668, EC 2.4.2.44). Catalysed by 5'-methylthioinosine phosphorylase: HPTL_1072.
* 2-Hydroxy-2,4-pentadienoate <=> 2-Hydroxy-6-oxoocta-2,4,7-trienoate. 2-Hydroxy-6-oxoocta-2,4,7-trienoate + H2O <=> 2-Hydroxy-2,4-pentadienoate + Acrylic acid (R05362, EC 3.7.1.9). Catalysed by 2-hydroxymuconate-semialdehyde hydrolase: HPTL_0051.
* 2-Hydroxy-6-oxoocta-2,4,7-trienoate <=> 3-Vinylcatechol. 3-Vinylcatechol + Oxygen <=> 2-Hydroxy-6-oxoocta-2,4,7-trienoate (R05404, EC 1.13.11.2). Catalysed by catechol 2,3-dioxygenase: HPTL_0060.
* 2-Methylpropanoyl-CoA <=> 2-Methylprop-2-enoyl-CoA. 2-Methylpropanoyl-CoA + Acceptor <=> 2-Methylprop-2-enoyl-CoA + Reduced acceptor (R02661, EC 1.3.8.1). Catalysed by butyryl-CoA dehydrogenase: HPTL_0269.
* 2-Methylprop-2-enoyl-CoA <=> (S)-3-Hydroxyisobutyryl-CoA. 2-Methylprop-2-enoyl-CoA + H2O <=> (S)-3-Hydroxyisobutyryl-CoA (R04224, EC 4.2.1.17). Catalysed by enoyl-CoA hydratase: HPTL_1333.
* D-Phenylalanine <=> Phenylpyruvate. D-Phenylalanine + H2O + Quinone <=> Phenylpyruvate + Ammonia + Hydroquinone (R01374, EC 1.4.5.1). Catalysed by D-amino-acid dehydrogenase: HPTL_0307.
* 3-Fumarylpyruvate <=> Fumarate + Pyruvate. 3-Fumarylpyruvate + H2O <=> Fumarate + Pyruvate (R01085, EC 3.7.1.20). Catalysed by fumarylpyruvate hydrolase: HPTL_1747.
* L-Phenylalanine <=> 2-Phenylacetamide. L-Phenylalanine + Oxygen <=> 2-Phenylacetamide + CO2 (R00698, EC 1.11.1.21). Catalysed by catalase-peroxidase: HPTL_0849.
* (S)-4-Hydroxymandelate <=> 4-Hydroxyphenylglyoxylate. (S)-4-Hydroxymandelate + Oxygen <=> 4-Hydroxyphenylglyoxylate + Hydrogen peroxide (R06633, EC 1.1.3.46). Catalysed by 4-hydroxymandelate oxidase: HPTL_0509.
* 4-Coumaryl alcohol <=> p-Hydroxyphenyl lignin (R04007, EC 1.11.1.21). Catalysed by catalase-peroxidase: HPTL_0849.
* Coniferyl alcohol <=> Guaiacyl lignin (R02596, EC 1.11.1.21). Catalysed by catalase-peroxidase: HPTL_0849.
* Sinapyl alcohol <=> Syringyl lignin (R03919, EC 1.11.1.21). Catalysed by catalase-peroxidase: HPTL_0849.
* Itaconate <=> Itaconyl-CoA. ATP + Itaconate + CoA <=> ADP + Orthophosphate + Itaconyl-CoA (R02404, EC 6.2.1.5). Catalysed by succinyl-CoA synthetase alpha subunit: sucD; succinyl-CoA synthetase beta subunit: sucC.
* D-Fructose 6-phosphate <=> D-Fructose 1,6-bisphosphate. Diphosphate + D-Fructose 6-phosphate <=> Orthophosphate + D-Fructose 1,6-bisphosphate (R00764, EC 2.7.1.90). Catalysed by ATP-dependent phosphofructokinase / diphosphate-dependent phosphofructokinase: pfkA.
* GTP <=> Guanosine 3'-diphosphate 5'-triphosphate. ATP + GTP <=> AMP + Guanosine 3'-diphosphate 5'-triphosphate (R00429, EC 2.7.6.5). Catalysed by GTP pyrophosphokinase: HPTL_1113; GTP diphosphokinase / guanosine-3',5'-bis(diphosphate) 3'-diphosphatase: HPTL_1921.
* Guanosine 3'-diphosphate 5'-triphosphate <=> Guanosine 3',5'-bis(diphosphate). Guanosine 3'-diphosphate 5'-triphosphate + H2O <=> Guanosine 3',5'-bis(diphosphate) + Orthophosphate (R03409, EC 3.6.1.11, 3.6.1.40). Catalysed by exopolyphosphatase / guanosine-5'-triphosphate,3'-diphosphate pyrophosphatase: HPTL_1111.
* Guanosine 3',5'-bis(diphosphate) <=> GDP. Guanosine 3',5'-bis(diphosphate) + H2O <=> GDP + Diphosphate (R00336, EC 3.1.7.2). Catalysed by GTP diphosphokinase / guanosine-3',5'-bis(diphosphate) 3'-diphosphatase: HPTL_1921.
* GDP <=> GTP. GTP + Pyruvate <=> GDP + Phosphoenolpyruvate (R00430, EC 2.7.1.40). Catalysed by pyruvate kinase: pykA.
* Guanine <=> GMP. GMP + Diphosphate <=> Guanine + 5-Phospho-alpha-D-ribose 1-diphosphate (R01229, EC 2.4.2.8). Catalysed by hypoxanthine phosphoribosyltransferase: HPTL_0166.
* Xanthine <=> Xanthosine 5'-phosphate. Xanthosine 5'-phosphate + Diphosphate <=> Xanthine + 5-Phospho-alpha-D-ribose 1-diphosphate (R02142, EC 2.4.2.8). Catalysed by hypoxanthine phosphoribosyltransferase: HPTL_0166.
* Xanthosine 5'-phosphate <=> Xanthosine. Xanthosine 5'-phosphate + H2O <=> Xanthosine + Orthophosphate (R02719, EC 3.1.3.5). Catalysed by 5'/3'-nucleotidase: surE.
* dGTP <=> dGMP. dGTP + H2O <=> dGMP + Diphosphate (R01855, EC 3.6.1.-). Catalysed by XTP/dITP diphosphohydrolase: HPTL_1914.
* Deoxyguanosine <=> dGMP. dGMP + H2O <=> Deoxyguanosine + Orthophosphate (R01968, EC 3.1.3.5). Catalysed by 5'/3'-nucleotidase: surE.
* Dihydrofolate <=> Folate. Dihydrofolate + NAD+ <=> Folate + NADH + H+ (R02235, EC 1.5.1.3). Catalysed by dihydrofolate reductase: HPTL_0909.
* Folate <=> Tetrahydrofolate. Tetrahydrofolate + 2 NAD+ <=> Folate + 2 NADH + 2 H+ (R00937, EC 1.5.1.3). Catalysed by dihydrofolate reductase: HPTL_0909.
* Tetrahydrofolate <=> 10-Formyltetrahydrofolate. 10-Formyltetrahydrofolate + H2O <=> Formate + Tetrahydrofolate (R00944, EC 3.5.1.10). Catalysed by formyltetrahydrofolate deformylase: HPTL_2062.
* Folinic acid <=> 5,10-Methenyltetrahydrofolate. ATP + Folinic acid + H+ <=> ADP + Orthophosphate + 5,10-Methenyltetrahydrofolate (R02301, EC 6.3.3.2). Catalysed by 5-formyltetrahydrofolate cyclo-ligase: HPTL_0142.
* Tetrahydrofolate <=> 10-Formyltetrahydrofolate. L-Methionyl-tRNA + 10-Formyltetrahydrofolate <=> Tetrahydrofolate + N-Formylmethionyl-tRNA (R03940, EC 2.1.2.9). Catalysed by methionyl-tRNA formyltransferase: fmt (HPTL_0033).
* Tetrahydrofolate <=> 5,10-Methenyltetrahydrofolate. 5'-Phosphoribosylglycinamide + 5,10-Methenyltetrahydrofolate + H2O <=> 5'-Phosphoribosyl-N-formylglycinamide + Tetrahydrofolate (R04326, EC 2.1.2.2). Catalysed by phosphoribosylglycinamide formyltransferase 1: purN.
* Folate <=> Tetrahydrofolate. Tetrahydrofolate + 2 NADP+ <=> Folate + 2 NADPH + 2 H+ (R00940, EC 1.5.1.3). Catalysed by dihydrofolate reductase: HPTL_0909.
* Dihydrofolate <=> Folate. Dihydrofolate + NADP+ <=> Folate + NADPH + H+ (R02236, EC 1.5.1.3). Catalysed by dihydrofolate reductase: HPTL_0909.
* L-Methionine <=> Methanethiol. O-Acetyl-L-homoserine + Methanethiol <=> L-Methionine + Acetate (R00651, EC 2.5.1.49). Catalysed by O-acetylhomoserine (thiol)-lyase: HPTL_0937.
* Hydrogen sulfide <=> Thiosulfate. Thiosulfate + Menaquinol <=> Sulfite + Hydrogen sulfide + Menaquinone (R10149, EC 1.8.5.5). Catalysed by thiosulfate reductase / polysulfide reductase chain A: HPTL_0252.
* Thiosulfate <=> Sulfite. Thiosulfate + Cyanide ion <=> Sulfite + Thiocyanate (R01931, EC 2.8.1.1). Catalysed by thiosulfate/3-mercaptopyruvate sulfurtransferase: HPTL_2023, HPTL_2030.
* P1,P4-Bis(5'-adenosyl)tetraphosphate <=> ADP. P1,P4-Bis(5'-adenosyl)tetraphosphate + H2O <=> 2 ADP (R00125, EC 3.6.1.41). Catalysed by bis(5'-nucleosyl)-tetraphosphatase (symmetrical): HPTL_0733.
* AMP <=> Adenosine. ATP + Adenosine <=> ADP + AMP (R00185, EC 2.7.1.20). Catalysed by adenosine kinase: HPTL_0737.
* Adenosine <=> Adenine. Adenosine + Orthophosphate <=> Adenine + alpha-D-Ribose 1-phosphate (R01561, EC 2.4.2.1). Catalysed by purine-nucleoside/S-methyl-5'-thioadenosine phosphorylase / adenosine deaminase: HPTL_1377.
* AMP <=> Adenine. AMP + Diphosphate <=> Adenine + 5-Phospho-alpha-D-ribose 1-diphosphate (R00190, EC 2.4.2.7). Catalysed by adenine phosphoribosyltransferase: apt (HPTL_1792).
* dATP <=> dADP. dATP + Pyruvate <=> dADP + Phosphoenolpyruvate (R01138, EC 2.7.1.40). Catalysed by pyruvate kinase: pykA.
* dADP <=> dAMP. ATP + dAMP <=> ADP + dADP (R01547, EC 2.7.4.3). Catalysed by adenylate kinase: adk.
* dAMP <=> Deoxyadenosine. dAMP + H2O <=> Deoxyadenosine + Orthophosphate (R02088, EC 3.1.3.5). Catalysed by 5'/3'-nucleotidase: surE.
* Cob(I)yrinate a,c diamide <=> Adenosyl cobyrinate a,c diamide. Cob(I)yrinate a,c diamide + ATP <=> Adenosyl cobyrinate a,c diamide + Triphosphate (R05220, EC 2.5.1.17). Catalysed by cob(I)alamin adenosyltransferase: HPTL_0699; cob(I)alamin adenosyltransferase: HPTL_1939.
* 1-(5'-Phosphoribosyl)-5-amino-4-imidazolecarboxamide <=> 5-Amino-4-imidazolecarboxyamide. 1-(5'-Phosphoribosyl)-5-amino-4-imidazolecarboxamide + Diphosphate <=> 5-Amino-4-imidazolecarboxyamide + 5-Phospho-alpha-D-ribose 1-diphosphate (R04378, EC 2.4.2.7). Catalysed by adenine phosphoribosyltransferase: apt.
* IMP <=> Hypoxanthine. IMP + Diphosphate <=> Hypoxanthine + 5-Phospho-alpha-D-ribose 1-diphosphate (R01132, EC 2.4.2.8). Catalysed by hypoxanthine phosphoribosyltransferase: HPTL_0166.
* Dimethylallyl diphosphate <=> tRNA containing 6-isopentenyladenosine. Dimethylallyl diphosphate + tRNA adenine <=> Diphosphate + tRNA containing 6-isopentenyladenosine (R01122, EC 2.5.1.75). Catalysed by tRNA dimethylallyltransferase: HPTL_1610.
* 3-Methyl-2-oxobutanoic acid <=> L-Valine. L-Valine + Pyruvate <=> 3-Methyl-2-oxobutanoic acid + L-Alanine (R01215, EC 2.6.1.66). Catalysed by alanine-synthesizing transaminase: HPTL_1235.
* D-Fructose 1-phosphate <=> Glycerone phosphate. D-Fructose 1-phosphate <=> Glycerone phosphate + D-Glyceraldehyde (R02568, EC 4.1.2.13). Catalysed by fructose-bisphosphate aldolase, class II: HPTL_0825, cbbA.
* beta-D-Glucose <=> beta-D-Glucose 6-phosphate. ATP + beta-D-Glucose <=> ADP + beta-D-Glucose 6-phosphate (R01600, EC 2.7.1.2). Catalysed by glucokinase: HPTL_1816.
* CTP <=> CMP. CTP + H2O <=> CMP + Diphosphate (R00515, EC 3.6.1.-). Catalysed by nucleoside triphosphate pyrophosphatase: HPTL_0218.
* CMP <=> Cytidine. CMP + H2O <=> Cytidine + Orthophosphate (R00511, EC 3.1.3.5). Catalysed by 5'/3'-nucleotidase: surE.
* dCTP <=> dUTP. dCTP + H2O <=> dUTP + Ammonia (R02325, EC 3.5.4.13). Catalysed by dCTP deaminase: HPTL_0907.
* dUDP <=> dUMP. ATP + dUMP <=> ADP + dUDP (R02098, EC 2.7.4.9). Catalysed by dTMP kinase: HPTL_1104.
* L-Serine <=> 5,10-Methylenetetrahydromethanopterin. L-Serine + 5,6,7,8-Tetrahydromethanopterin <=> 5,10-Methylenetetrahydromethanopterin + Glycine + H2O (R09099, EC 2.1.2.1). Catalysed by glycine hydroxymethyltransferase: HPTL_1282.
* D-Glycerate <=> 2-Hydroxy-3-oxopropanoate. D-Glycerate + NAD+ <=> 2-Hydroxy-3-oxopropanoate + NADH + H+ (R01745, EC 1.1.1.60). Catalysed by 2-hydroxy-3-oxopropionate reductase: HPTL_0538.
* D-Glycerate <=> 2-Hydroxy-3-oxopropanoate. D-Glycerate + NADP+ <=> 2-Hydroxy-3-oxopropanoate + NADPH + H+ (R01747, EC 1.1.1.60). Catalysed by 2-hydroxy-3-oxopropionate reductase: HPTL_0538.
* N-Acetyl-D-glucosamine <=> N-Acetyl-alpha-D-glucosamine 1-phosphate. N-Acetyl-D-glucosamine + ATP <=> N-Acetyl-alpha-D-glucosamine 1-phosphate + ADP (R08968, EC 2.7.1.162, 2.7.1.-). Catalysed by N-acetylmuramate 1-kinase: HPTL_1254.
* Chitobiose <=> N-Acetyl-D-glucosamine. Chitobiose + H2O <=> 2 N-Acetyl-D-glucosamine (R00022, EC 3.2.1.52). Catalysed by beta-N-acetylhexosaminidase: HPTL_0366.
* Uroporphyrinogen I <=> Coproporphyrinogen I. Uroporphyrinogen I <=> Coproporphyrinogen I + 4 CO2 (R04972, EC 4.1.1.37). Catalysed by uroporphyrinogen decarboxylase: HPTL_2072.
* Hydroxyproline <=> L-1-Pyrroline-3-hydroxy-5-carboxylate. Hydroxyproline + NAD+ <=> L-1-Pyrroline-3-hydroxy-5-carboxylate + NADH + H+ (R03291, EC 1.5.1.2). Catalysed by pyrroline-5-carboxylate reductase: HPTL_1731.
* Hydroxyproline <=> L-1-Pyrroline-3-hydroxy-5-carboxylate. Hydroxyproline + NADP+ <=> L-1-Pyrroline-3-hydroxy-5-carboxylate + NADPH + H+ (R03293, EC 1.5.1.2). Catalysed by pyrroline-5-carboxylate reductase: HPTL_1731.
* alpha-D-Ribose 1-phosphate <=> D-Ribose 5-phosphate (R01057, EC 5.4.2.2). Catalysed by phosphomannomutase / phosphoglucomutase: HPTL_1455.
* UMP <=> UTP. UTP + H2O <=> UMP + Diphosphate (R00662, EC 3.6.1.-). Catalysed by nucleoside triphosphate pyrophosphatase: HPTL_0218.
* UMP <=> Uridine. UMP + H2O <=> Uridine + Orthophosphate (R00963, EC 3.1.3.5). Catalysed by 5'/3'-nucleotidase: surE.
* UMP <=> Uracil. UMP + Diphosphate <=> Uracil + 5-Phospho-alpha-D-ribose 1-diphosphate (R00966, EC 2.4.2.9). Catalysed by pyrimidine operon attenuation protein / uracil phosphoribosyltransferase: HPTL_1725.
* Thiamin diphosphate <=> Thiamin monophosphate. Thiamin diphosphate + H2O <=> Thiamin monophosphate + Orthophosphate (R00615, EC 3.6.1.-). Catalysed by ribosome biogenesis GTPase / thiamine phosphate phosphatase: HPTL_0485.
* Thiamin diphosphate <=> Thiamin triphosphate. Thiamin diphosphate + ADP <=> Thiamin triphosphate + AMP (R11319, EC 2.7.4.3). Catalysed by adenylate kinase: adk.
* Inositol 1-phosphate <=> myo-Inositol. Inositol 1-phosphate + H2O <=> myo-Inositol + Orthophosphate (R01185, EC 3.1.3.25). Catalysed by myo-inositol-1(or 4)-monophosphatase: HPTL_1049.
* 2-Polyprenyl-6-methoxy-1,4-benzoquinone <=> 2-Polyprenyl-3-methyl-6-methoxy-1,4-benzoquinone. 2-Polyprenyl-6-methoxy-1,4-benzoquinone + S-Adenosyl-L-methionine <=> 2-Polyprenyl-3-methyl-6-methoxy-1,4-benzoquinone + S-Adenosyl-L-homocysteine (R08774). Catalysed by demethylmenaquinone methyltransferase / 2-methoxy-6-polyprenyl-1,4-benzoquinol methylase: ubiE.
* meso-2,6-Diaminoheptanedioate <=> UDP-N-acetylmuramoyl-L-alanyl-gamma-D-glutamyl-meso-2,6-diaminopimelate. ATP + UDP-N-acetylmuramoyl-L-alanyl-D-glutamate + meso-2,6-Diaminoheptanedioate <=> ADP + Orthophosphate + UDP-N-acetylmuramoyl-L-alanyl-gamma-D-glutamyl-meso-2,6-diaminopimelate (R02788, EC 6.3.2.13). Catalysed by UDP-N-acetylmuramoyl-L-alanyl-D-glutamate--2,6-diaminopimelate ligase: HPTL_0766.
* UDP-N-acetylmuramoyl-L-alanyl-gamma-D-glutamyl-meso-2,6-diaminopimelate <=> UDP-N-acetylmuramoyl-L-alanyl-D-glutamyl-6-carboxy-L-lysyl-D-alanyl-D-alanine. ATP + UDP-N-acetylmuramoyl-L-alanyl-gamma-D-glutamyl-meso-2,6-diaminopimelate + D-Alanyl-D-alanine <=> ADP + Orthophosphate + UDP-N-acetylmuramoyl-L-alanyl-D-glutamyl-6-carboxy-L-lysyl-D-alanyl-D-alanine (R04617, EC 6.3.2.10). Catalysed by UDP-N-acetylmuramoyl-tripeptide--D-alanyl-D-alanine ligase: HPTL_0767.
* UDP-N-acetylmuramoyl-L-alanyl-D-glutamyl-6-carboxy-L-lysyl-D-alanyl-D-alanine <=> Undecaprenyl-diphospho-N-acetylmuramoyl-L-alanyl-D-glutamyl-meso-2,6-diaminopimeloyl-D-alanyl-D-alanine. UDP-N-acetylmuramoyl-L-alanyl-D-glutamyl-6-carboxy-L-lysyl-D-alanyl-D-alanine + di-trans,poly-cis-Undecaprenyl phosphate <=> UMP + Undecaprenyl-diphospho-N-acetylmuramoyl-L-alanyl-D-glutamyl-meso-2,6-diaminopimeloyl-D-alanyl-D-alanine (R05630, EC 2.7.8.13). Catalysed by phospho-N-acetylmuramoyl-pentapeptide-transferase: mraY (HPTL_0768).
* Undecaprenyl-diphospho-N-acetylmuramoyl-L-alanyl-D-glutamyl-meso-2,6-diaminopimeloyl-D-alanyl-D-alanine <=> Undecaprenyl-diphospho-N-acetylmuramoyl-(N-acetylglucosamine)-L-alanyl-D-glutamyl-meso-2,6-diaminopimeloyl-D-alanyl-D-alanine. Undecaprenyl-diphospho-N-acetylmuramoyl-L-alanyl-D-glutamyl-meso-2,6-diaminopimeloyl-D-alanyl-D-alanine + UDP-N-acetyl-alpha-D-glucosamine <=> Undecaprenyl-diphospho-N-acetylmuramoyl-(N-acetylglucosamine)-L-alanyl-D-glutamyl-meso-2,6-diaminopimeloyl-D-alanyl-D-alanine + UDP (R05032, EC 2.4.1.227). Catalysed by UDP-N-acetylglucosamine--N-acetylmuramyl-(pentapeptide) pyrophosphoryl-undecaprenol N-acetylglucosamine transferase: murG (HPTL_0771).
* UDP-glucose <=> alpha,alpha'-Trehalose 6-phosphate. UDP-glucose + alpha-D-Glucose 6-phosphate <=> UDP + alpha,alpha'-Trehalose 6-phosphate (R02737, EC 2.4.1.15). Catalysed by trehalose 6-phosphate synthase/phosphatase: HPTL_0819.
* alpha,alpha'-Trehalose 6-phosphate <=> alpha,alpha-Trehalose. alpha,alpha'-Trehalose 6-phosphate + H2O <=> alpha,alpha-Trehalose + Orthophosphate (R02778, EC 3.1.3.12). Catalysed by trehalose 6-phosphate phosphatase: HPTL_0818; trehalose 6-phosphate synthase/phosphatase: HPTL_0819.
* 1,3-beta-D-Glucan <=> D-Glucose. 1,3-beta-D-Glucan + H2O <=> D-Glucose + 1,3-beta-D-Glucan (R00308, EC 3.2.1.58). Catalysed by glucan 1,3-beta-glucosidase: HPTL_1811.
* O-Succinyl-L-homoserine <=> L-Homocysteine. O-Succinyl-L-homoserine + Hydrogen sulfide <=> L-Homocysteine + Succinate (R01288, EC 2.5.1.-). Catalysed by O-succinylhomoserine sulfhydrylase: HPTL_1208.
* Indolepyruvate <=> Indole-3-acetaldehyde. Indolepyruvate <=> Indole-3-acetaldehyde + CO2 (R01974, EC 4.1.1.74). Catalysed by indolepyruvate decarboxylase: HPTL_0792.
* Phenylacetyl-CoA <=> Phenylacetic acid. Phenylacetyl-CoA + H2O <=> Phenylacetic acid + CoA (R09840, EC 3.1.2.-). Catalysed by acyl-CoA thioesterase: HPTL_0470.
